One subsystem of EMBL GEMs endosymbiont of unidentified scaly snail isolate Monju, a genome-scale metabolic model of endosymbiont of unidentified scaly snail isolate Monju: 132 reactions and 112 genes.
The model file names no subsystems; reactions are grouped by the subsystem or pathway that their identifiers have in BiGG, VMH, KEGG or MetaCyc, so a group may be only a fragment of its pathway.

reaction | equation | compartment | EC | gene rule | PMID
4-aminobenzoate synthase | 4-amino-4-deoxychorismate → 4-Aminobenzoate + H+ + Pyruvate | cytosol | 4.1.3.38 | WP_043107816.1 or WP_081999858.1 | -
Dihydropteroate synthase | 4-Aminobenzoate + 6-hydroxymethyl-dihydropterin pyrophosphate → Dihydropteroate + Diphosphate | cytosol | 2.5.1.15 | WP_052199412.1 | -
Dihydrofolate synthase | ATP + Dihydropteroate + L-Glutamate → ADP + 7,8-Dihydrofolate + H+ + Phosphate | cytosol | 6.3.2.17 | WP_043107844.1 | -
Dihydrofolate reductase | 7,8-Dihydrofolate + H+ + NADPH ⇌ NADP+ + 5,6,7,8-Tetrahydrofolate | cytosol | 1.5.1.3 | WP_043108765.1 | -
1-deoxy-D-xylulose 5-phosphate synthase | Glyceraldehyde 3-phosphate + H+ + Pyruvate → CO2 + 1-deoxy-D-xylulose 5-phosphate | cytosol | 2.2.1.7 | WP_043107084.1 | -
1-deoxy-D-xylulose reductoisomerase | 1-deoxy-D-xylulose 5-phosphate + H+ + NADPH → 2-C-methyl-D-erythritol 4-phosphate + NADP+ | cytosol | 1.1.1.267 | WP_043107404.1 | -
2-C-methyl-D-erythritol 4-phosphate cytidylyltransferase | 2-C-methyl-D-erythritol 4-phosphate + CTP + H+ → 4-(cytidine 5'-diphospho)-2-C-methyl-D-erythritol + Diphosphate | cytosol | 2.7.7.60 | WP_043107960.1 | -
4-(cytidine 5'-diphospho)-2-C-methyl-D-erythritol kinase | 4-(cytidine 5'-diphospho)-2-C-methyl-D-erythritol + ATP → 2-phospho-4-(cytidine 5'-diphospho)-2-C-methyl-D-erythritol + ADP + H+ | cytosol | 2.7.1.148 | WP_043106862.1 | -
2-C-methyl-D-erythritol 2,4-cyclodiphosphate synthase | 2-phospho-4-(cytidine 5'-diphospho)-2-C-methyl-D-erythritol → 2-C-methyl-D-erythritol 2,4-cyclodiphosphate + CMP | cytosol | 4.6.1.12 | WP_043107994.1 | -
2C-methyl-D-erythritol 2,4 cyclodiphosphate dehydratase | 2-C-methyl-D-erythritol 2,4-cyclodiphosphate + NADH → 1-hydroxy-2-methyl-2-(E)-butenyl 4-diphosphate + H2O + NAD+ | cytosol | - | WP_043108445.1 | -
1-hydroxy-2-methyl-2-(E)-butenyl 4-diphosphate reductase (dmpp) | H+ + 1-hydroxy-2-methyl-2-(E)-butenyl 4-diphosphate + NADH → Dimethylallyl diphosphate + H2O + NAD+ | cytosol | 1.17.1.2 | WP_043108017.1 or WP_043108411.1 | -
Dimethylallyltranstransferase | Dimethylallyl diphosphate + Isopentenyl diphosphate → Geranyl diphosphate + Diphosphate | cytosol | 2.5.1.1 | WP_052199281.1 | -
Geranyltranstransferase | Geranyl diphosphate + Isopentenyl diphosphate → Farnesyl diphosphate + Diphosphate | cytosol | 2.5.1.10 | WP_052199281.1 | -
Heme O synthase | Farnesyl diphosphate + H2O + Protoheme → Heme O + Diphosphate | cytosol | 2.5.1.- | WP_052199179.1 | -
Octaprenyl pyrophosphate synthase | Farnesyl diphosphate + 5 Isopentenyl diphosphate → All-trans-Octaprenyl diphosphate + 5 Diphosphate | cytosol | 2.5.1.90 | WP_043107228.1 | -
1,4-dihydroxy-2-naphthoate octaprenyltransferase | 1,4-Dihydroxy-2-naphthoate + All-trans-Octaprenyl diphosphate → 2-Demethylmenaquinone 8 + CO2 + H+ + Diphosphate | cytosol | - | WP_043107311.1 | -
S-adenosylmethione:2-demethylmenaquinone methyltransferase | 2-Demethylmenaquinone 8 + S-Adenosyl-L-methionine → S-Adenosyl-L-homocysteine + H+ + Menaquinone 8 | cytosol | - | WP_043106764.1 or WP_043109550.1 | -
L-aspartate oxidase | L-Aspartate + Menaquinone 8 → H+ + Iminoaspartate + Menaquinol 8 | cytosol | - | WP_043107806.1 | -
Quinolinate synthase | Dihydroxyacetone phosphate + Iminoaspartate → 2 H2O + Phosphate + Quinolinate | cytosol | 2.5.1.72 | WP_043107558.1 | -
Nicotinate-nucleotide diphosphorylase (carboxylating) | 2 H+ + 5-Phospho-alpha-D-ribose 1-diphosphate + Quinolinate → CO2 + Nicotinate D-ribonucleotide + Diphosphate | cytosol | 2.4.2.19 | WP_043107246.1 | -
1,4-dihydroxy-2-naphthoate octaprenyltransferase | 1,4-Dihydroxy-2-naphthoate + H+ + All-trans-Octaprenyl diphosphate → 2-Demethylmenaquinol 8 + CO2 + Diphosphate | cytosol | 2.5.1.74 | WP_043107311.1 | -
S-adenosylmethione:2-demthylmenaquinole methyltransferase (menaquinone 8) | 2-Demethylmenaquinol 8 + S-Adenosyl-L-methionine → S-Adenosyl-L-homocysteine + H+ + Menaquinol 8 | cytosol | 2.1.1.163 | WP_043106764.1 | -
Hydroxybenzoate octaprenyltransferase | 4-Hydroxybenzoate + All-trans-Octaprenyl diphosphate → 3-Octaprenyl-4-hydroxybenzoate + Diphosphate | cytosol | 2.5.1.39 | WP_052199176.1 | -
Octaprenyl-hydroxybenzoate decarboxylase | 3-Octaprenyl-4-hydroxybenzoate + H+ → 2-Octaprenylphenol + CO2 | cytosol | 4.1.1.98 | WP_043106813.1 | -
2-Octaprenylphenol hydroxylase | 2-Octaprenylphenol + 0.5 O2 → 2-Octaprenyl-6-hydroxyphenol | cytosol | - | WP_043106765.1 | -
Undecaprenyl diphosphate synthase | Farnesyl diphosphate + 8 Isopentenyl diphosphate → 8 Diphosphate + Undecaprenyl diphosphate | cytosol | 2.5.1, 2.5.1.31, 2.5.1. | WP_081999797.1 | -
1-hydroxy-2-methyl-2-(E)-butenyl 4-diphosphate reductase (ipdp) | H+ + 1-hydroxy-2-methyl-2-(E)-butenyl 4-diphosphate + NADH → H2O + Isopentenyl diphosphate + NAD+ | cytosol | 1.17.1.2 | WP_043108017.1 or WP_043108411.1 | -
Pyridoxine 5'-phosphate synthase | 1-deoxy-D-xylulose 5-phosphate + NAD+ + O-Phospho-4-hydroxy-L-threonine → CO2 + H+ + 2 H2O + NADH + Pyridoxine 5'-phosphate + Phosphate | cytosol | - | WP_043107795.1 and WP_052199193.1 | -
Pyridoxine 5'-phosphate oxidase | O2 + Pyridoxine 5'-phosphate → Hydrogen peroxide + Pyridoxal 5'-phosphate | cytosol | 1.4.3.5 | WP_043107541.1 or WP_043108066.1 | -
D-alanine transaminase | D-Alanine + Pyridoxal 5'-phosphate → Pyridoxamine 5'-phosphate + Pyruvate | cytosol | - | WP_043107461.1 | -
Pyridoxamine 5'-phosphate oxidase | H2O + O2 + Pyridoxamine 5'-phosphate → Hydrogen peroxide + Ammonium + Pyridoxal 5'-phosphate | cytosol | 1.4.3.5 | WP_043107541.1 or WP_043108066.1 | -
Alanine transaminase | L-Alanine + Pyridoxal 5'-phosphate → Pyridoxamine 5'-phosphate + Pyruvate | cytosol | - | WP_043107461.1 | -
Thiazole phosphate synthesis | ATP + L-Cysteine + 1-deoxy-D-xylulose 5-phosphate + L-Tyrosine → 4-Methyl-5-(2-phosphoethyl)-thiazole + L-Alanine + AMP + CO2 + H+ + H2O + Diphosphate + 4-Hydroxy-benzyl alcohol | cytosol | - | WP_043108233.1 or WP_052199466.1 | -
Thiamine-phosphate diphosphorylase | 2-Methyl-4-amino-5-hydroxymethylpyrimidine diphosphate + 4-Methyl-5-(2-phosphoethyl)-thiazole + H+ → Diphosphate + Thiamin monophosphate | cytosol | 2.5.1.3 | WP_043109724.1 | -
Thiamine-phosphate kinase | ATP + Thiamin monophosphate → ADP + Thiamine diphosphate | cytosol | 2.7.4.16 | WP_043108233.1 | -
Thiamin pyrophosphatase | H2O + Thiamine diphosphate → H+ + Phosphate + Thiamin monophosphate | cytosol | 3.6.1.15 | WP_043107732.1 | -
Acidphosphatase | 2 H2O + Thiamine diphosphate → H+ + 2 Phosphate + Thiamin | cytosol | 3.1.3.2 | - | -
Thiazole phosphate synthesis | ATP + Dehydroglycine + 1-deoxy-D-xylulose 5-phosphate + H+ + IscS with bound sulfur + NADPH → 4-Methyl-5-(2-phosphoethyl)-thiazole + AMP + CO2 + 2 H2O + IscS sulfur acceptor protein + NADP+ + Diphosphate | cytosol | - | - | -
ISC Cysteine desulfuration | L-Cysteine + IscS sulfur acceptor protein → L-Alanine + IscS with bound sulfur | cytosol | - | WP_043107629.1 | -
ISC [2Fe-2S] regeneration | [2Fe-1S] desulfurated iron-sulfur cluster + IscS with bound sulfur + IscU scaffold protein → 4 H+ + IscS sulfur acceptor protein + IscU with bound [2Fe-2S] cluster | cytosol | - | WP_043107629.1 and WP_043107673.1 | -
ISC [2Fe-2S] Synthesis II | FADH2 + 2 Fe2+ + 2 IscS with bound sulfur + IscU with bound [2Fe-2S] cluster → FAD + 6 H+ + 2 IscS sulfur acceptor protein + IscU with two bound [2Fe-2S] clusters | cytosol | - | - | -
ISC [4Fe-4S] Reduction | FADH2 + 2 H+ + IscU with two bound [2Fe-2S] clusters → FAD + IscU with bound [4Fe-4S] cluster | cytosol | - | WP_043107673.1 | -
ISC [4Fe-4S] Transfer | 4 H+ + IscU with bound [4Fe-4S] cluster → [4Fe-4S] iron-sulfur cluster + IscU scaffold protein | cytosol | - | WP_043107632.1 and WP_043107673.1 | -
Lipoate synthase | [4Fe-4S] iron-sulfur cluster + 2 S-Adenosyl-L-methionine + H+ + NAD+ + Octanoate (protein bound) → [2Fe-2S] iron-sulfur cluster + 2 5'-Deoxyadenosine + 2 Fe2+ + Lipoate (protein bound) + 2 L-Methionine + NADH | cytosol | - | WP_043106843.1 | -
Biotin synthase | [2Fe-2S] iron-sulfur cluster + S-Adenosyl-L-methionine + Dethiobiotin → [2Fe-1S] desulfurated iron-sulfur cluster + Biotin + 5'-Deoxyadenosine + H+ + L-Methionine | cytosol | - | WP_043106940.1 | -
Biotin synthase | Dethiobiotin + 2 Sulfur ⇌ Biotin + Hydrogen sulfide | cytosol | 2.8.1.6 | - | -
5'-deoxyadenosine nuclosidase | 5'-Deoxyadenosine + H2O → 5'-deoxyribose + Adenine | cytosol | - | - | -
Ferrochelatase | Fe2+ + Protoporphyrin → 2 H+ + Protoheme | cytosol | 4.99.1.1 | WP_043108471.1 | -
Sirohydrochlorin ferrochelatase | Fe2+ + Sirohydrochlorin → 3 H+ + Siroheme | cytosol | 4.99.1.4 | WP_043107571.1 or WP_052199423.1 | -
ISC [2Fe-2S] Transfer | 4 H+ + IscU with bound [2Fe-2S] cluster → [2Fe-2S] iron-sulfur cluster + IscU scaffold protein | cytosol | - | WP_043107632.1 and WP_043107673.1 | -
MoaD sulfuration (nadh, assumed) | IscS with bound sulfur + MoaD Protein with bound AMP + NADH → AMP + IscS sulfur acceptor protein + MoaD Protein with thiocarboxylate + NAD+ | cytosol | - | WP_043107011.1 and WP_043107629.1 | -
Molybdopterin synthase | Cyclic pyranopterin monophosphate + Cu2+ + 2 MoaD Protein with thiocarboxylate → 5 H+ + 2 MoaD Protein with carboxylate + Molybdopterin | cytosol | - | WP_043107011.1 and WP_043107013.1 | -
Molybdopterin synthase sulfurylase | ATP + H+ + MoaD Protein with carboxylate → MoaD Protein with bound AMP + Diphosphate | cytosol | - | WP_043106855.1 | -
Molybdopterin adenylyltransferase | ATP + H+ + Molybdopterin → Adenylated molybdopterin + Diphosphate | cytosol | 2.7.7.75 | WP_043107010.1 | -
Bis-molybdenum cofactor synthase | Molybdenum cofactor + Adenylated molybdopterin → AMP + Bis-molybdenum cofactor + Cu2+ | cytosol | - | WP_043107647.1 or WP_043109043.1 | -
Bis-molybdopterin guanine dinucleotide synthase (single GDP) | Bis-molybdenum cofactor + GTP + H+ → Bis-molybdopterin mono-guanine dinucleotide + Diphosphate | cytosol | - | WP_043107648.1 or WP_052199322.1 or (WP_043107648.1 and WP_043109158.1) or (WP_043107648.1 and WP_052199322.1) | -
Bis-molybdopterin guanine dinucleotide synthase | Bis-molybdopterin mono-guanine dinucleotide + GTP + H+ → Bis-molybdopterin guanine dinucleotide + Diphosphate | cytosol | - | WP_043107648.1 or WP_052199322.1 or (WP_043107648.1 and WP_043109158.1) or (WP_043107648.1 and WP_052199322.1) | -
Molybdenum cofactor synthase | 2 H+ + Molybdate + Adenylated molybdopterin → AMP + Cu2+ + H2O + Molybdenum cofactor | cytosol | - | WP_043107647.1 or WP_043109043.1 | -
4-amino-2-methyl-5-phosphomethylpyrimidine synthetase | 5-amino-1-(5-phospho-D-ribosyl)imidazole + H2O + NAD+ → 4-Amino-2-methyl-5-phosphomethylpyrimidine + 2 Formate + 3 H+ + NADH | cytosol | - | WP_043108530.1 | -
Phosphomethylpyrimidine kinase | 4-Amino-2-methyl-5-phosphomethylpyrimidine + ATP → 2-Methyl-4-amino-5-hydroxymethylpyrimidine diphosphate + ADP | cytosol | 2.7.4.7 | WP_043108649.1 or WP_043109724.1 | -
2-Methyl-4-amino-5-hydroxymethylpyrimidine diphosphatase | 2-Methyl-4-amino-5-hydroxymethylpyrimidine diphosphate + H2O → 4-Amino-2-methyl-5-phosphomethylpyrimidine + H+ + Phosphate | cytosol | - | WP_043107732.1 | -
Aspartate 1-decarboxylase | L-Aspartate + H+ → Beta-Alanine + CO2 | cytosol | 4.1.1.15 | - | -
Pantothenate synthase | Beta-Alanine + ATP + (R)-Pantoate → AMP + H+ + (R)-Pantothenate + Diphosphate | cytosol | 6.3.2.1 | WP_043108050.1 | -
Pantothenate kinase | ATP + (R)-Pantothenate → D-4'-Phosphopantothenate + ADP + H+ | cytosol | 2.7.1.33 | WP_081999936.1 | -
Phosphopantothenate-cysteine ligase | D-4'-Phosphopantothenate + CTP + L-Cysteine → N-((R)-4-Phosphopantothenoyl)-L-cysteine + CMP + H+ + Diphosphate | cytosol | 6.3.2.5 | WP_043106988.1 | -
Phosphopantothenoylcysteine decarboxylase | N-((R)-4-Phosphopantothenoyl)-L-cysteine + H+ → CO2 + Pantetheine 4'-phosphate | cytosol | 4.1.1.36 | WP_043106988.1 | -
Pantetheine-phosphate adenylyltransferase | ATP + H+ + Pantetheine 4'-phosphate → Dephospho-CoA + Diphosphate | cytosol | 2.7.7.3 | WP_043106975.1 | -
Dephospho-CoA kinase | ATP + Dephospho-CoA → ADP + CoA + H+ | cytosol | 2.7.1.24 | WP_043107120.1 | -
L-aspartate oxidase | L-Aspartate + Ubiquinone-8 → H+ + Iminoaspartate + Ubiquinol-8 | cytosol | - | WP_043107806.1 | -
L-aspartate oxidase | L-Aspartate + Fumarate → H+ + Iminoaspartate + Succinate | cytosol | 1.5.99 | WP_043107806.1 | -
L-aspartate oxidase | L-Aspartate + O2 → H+ + Hydrogen peroxide + Iminoaspartate | cytosol | 1.4.3.16 | WP_043107806.1 | -
Biotin synthase (ala-L producing) | L-Cysteine + Dethiobiotin → L-Alanine + Biotin + 2 H+ | cytosol | - | WP_043106940.1 | -
Biotin synthase | S-Adenosyl-L-methionine + Dethiobiotin + Sulfur → Biotin + 5'-Deoxyadenosine + H+ + L-Methionine | cytosol | 2.8.1.6 | WP_043106940.1 | -
Chorismate pyruvate lyase | Chorismate → 4-Hydroxybenzoate + Pyruvate | cytosol | 4.1.3.40 | WP_052199175.1 | -
Cyclic pyranopterin monophosphate synthase | GTP + H2O → Cyclic pyranopterin monophosphate + Diphosphate | cytosol | 4.1.99.18 | WP_043108043.1 and WP_043108922.1 | -
3,4-Dihydroxy-2-butanone-4-phosphate synthase | D-Ribulose 5-phosphate → 3,4-dihydroxy-2-butanone 4-phosphate + Formate + H+ | cytosol | 4.1.99.12 | WP_043108239.1 | -
Riboflavin synthase | 4-(1-D-Ribitylamino)-5-aminouracil + 3,4-dihydroxy-2-butanone 4-phosphate → 6,7-Dimethyl-8-(1-D-ribityl)lumazine + 2 H2O + Phosphate | cytosol | 2.5.1.78 | WP_043108236.1 | -
Riboflavin synthase | 2 6,7-Dimethyl-8-(1-D-ribityl)lumazine → 4-(1-D-Ribitylamino)-5-aminouracil + Riboflavin | cytosol | 2.5.1.9 | WP_043107557.1 | -
Riboflavin kinase | ATP + Riboflavin → ADP + FMN + H+ | cytosol | 2.7.1.26 | WP_043107237.1 | -
FMN adenylyltransferase | ATP + FMN + H+ → FAD + Diphosphate | cytosol | 2.7.7.2 | WP_043107237.1 | -
FMN reductase | FMN + H+ + NADH → Reduced FMN + NAD+ | cytosol | 1.5.1.42 | WP_043107651.1 or WP_043108993.1 | -
Erythrose 4-phosphate dehydrogenase | D-Erythrose 4-phosphate + H2O + NAD+ ⇌ 4-Phospho-D-erythronate + 2 H+ + NADH | cytosol | 1.2.1.72 | WP_043108494.1 | -
Erythronate 4-phosphate (4per) dehydrogenase | 4-Phospho-D-erythronate + NAD+ ⇌ H+ + NADH + 2-Oxo-3-hydroxy-4-phosphobutanoate | cytosol | 1.1.1.290 | - | -
O-Phospho-4-hydroxy-L-threonine:2-oxoglutarate aminotransferase | L-Glutamate + 2-Oxo-3-hydroxy-4-phosphobutanoate ⇌ 2-Oxoglutarate + O-Phospho-4-hydroxy-L-threonine | cytosol | 2.6.1.52 | WP_043109315.1 | -
FAD reductase | FAD + H+ + NADH → FADH2 + NAD+ | cytosol | 1.5.1.45 | WP_043108993.1 | -
Fe(III) reduction | FADH2 + 2 Fe3+ → FAD + 2 Fe2+ + 2 H+ | cytosol | - | WP_043108993.1 | -
GDP diphosphokinase | ATP + GDP → AMP + H+ + Guanosine 3',5'-bis(diphosphate) | cytosol | 2.7.6.5 | WP_052199644.1 | -
Guanosine-3',5'-bis(diphosphate) 3'-diphosphatase | H2O + Guanosine 3',5'-bis(diphosphate) → GDP + Diphosphate | cytosol | 3.1.7.2 | WP_052199644.1 | -
Gamma-glutamylcysteine synthetase | ATP + L-Cysteine + L-Glutamate → ADP + Gamma-L-Glutamyl-L-cysteine + H+ + Phosphate | cytosol | 6.3.2.2 | WP_082000008.1 | -
Glutathione synthetase | ATP + Gamma-L-Glutamyl-L-cysteine + Glycine → ADP + Reduced glutathione + H+ + Phosphate | cytosol | 6.3.2.3 | WP_043108510.1 | -
Glutathione oxidoreductase | Oxidized glutathione + H+ + NADPH ⇌ 2 Reduced glutathione + NADP+ | cytosol | 1.8.1.7 | WP_043107020.1 | -
GTP cyclohydrolase I | GTP + H2O → 2-Amino-4-hydroxy-6-(erythro-1,2,3-trihydroxypropyl)dihydropteridine triphosphate + Formate + H+ | cytosol | 3.5.4.16 | WP_043108230.1 or WP_043109523.1 | -
Dihydroneopterin triphosphate pyrophosphatase | 2-Amino-4-hydroxy-6-(erythro-1,2,3-trihydroxypropyl)dihydropteridine triphosphate + H2O → Dihydroneopterin monophosphate + H+ + Diphosphate | cytosol | 3.6.1.67 | WP_043106837.1 or WP_043106958.1 or WP_043107116.1 or WP_043107147.1 or WP_070104732.1 | -
Dihydroneopterin monophosphate dephosphorylase | Dihydroneopterin monophosphate + H2O → Dihydroneopterin + Phosphate | cytosol | 3.6.1.- | WP_043106837.1 or WP_043106958.1 or WP_043107147.1 | -
Dihydroneopterin aldolase reversible | Dihydroneopterin ⇌ 6-hydroxymethyl dihydropterin + Glycolaldehyde | cytosol | 4.1.2.25 | WP_043107202.1 | -
6-hydroxymethyl-dihydropterin pyrophosphokinase | 6-hydroxymethyl dihydropterin + ATP → 6-hydroxymethyl-dihydropterin pyrophosphate + AMP + H+ | cytosol | 2.7.6.3 | WP_043107204.1 or WP_043108053.1 | -
GTP cyclohydrolase II (25drapp) | GTP + 3 H2O → 2,5-Diamino-6-(ribosylamino)-4-(3H)-pyrimidinone 5'-phosphate + Formate + 2 H+ + Diphosphate | cytosol | 3.5.4.25 | WP_043108239.1 | -
Diaminohydroxyphosphoribosylaminopryrimidine deaminase (25drapp) | 2,5-Diamino-6-(ribosylamino)-4-(3H)-pyrimidinone 5'-phosphate + H+ + H2O → 5-Amino-6-(5'-phosphoribosylamino)uracil + Ammonium | cytosol | 3.5.4.26 | WP_043107464.1 | -
5-amino-6-(5-phosphoribosylamino)uracil reductase | 5-Amino-6-(5'-phosphoribosylamino)uracil + H+ + NADPH → 5-Amino-6-(5'-phosphoribitylamino)uracil + NADP+ | cytosol | 1.1.1.193 | WP_043107464.1 | -
Pyrimidine phosphatase | 5-Amino-6-(5'-phosphoribitylamino)uracil + H2O → 4-(1-D-Ribitylamino)-5-aminouracil + Phosphate | cytosol | 3.1.3.- | WP_081999892.1 | -
GTP diphosphokinase | ATP + GTP → AMP + Guanosine 3'-diphosphate 5'-triphosphate + H+ | cytosol | 2.7.6.5 | - | -
Guanosine 3'-diphosphate 5'-triphosphate 3'-diphosphatase | Guanosine 3'-diphosphate 5'-triphosphate + H2O → GTP + Diphosphate | cytosol | 3.1.7.2 | WP_052199644.1 | -
Guanosine-5'-triphosphate,3'-diphosphate diphosphatase | Guanosine 3'-diphosphate 5'-triphosphate + H2O → H+ + Phosphate + Guanosine 3',5'-bis(diphosphate) | cytosol | 3.6.1.40 | WP_043108469.1 | -
Hydroxyethylthiazole kinase | 4-Methyl-5-(2-hydroxyethyl)-thiazole + ATP → 4-Methyl-5-(2-phosphoethyl)-thiazole + ADP + H+ | cytosol | 2.7.1.50 | - | -
Hydroxymethylpyrimidine kinase (ATP) | 4-Amino-5-hydroxymethyl-2-methylpyrimidine + ATP → 4-Amino-2-methyl-5-phosphomethylpyrimidine + ADP + H+ | cytosol | 2.7.1.49 | WP_043107832.1 or WP_043108649.1 or WP_043109724.1 | -
Isochorismate synthase | Chorismate ⇌ Isochorismate | cytosol | 5.4.4.2 | - | -
Lipoyl(octanoyl) transferase | H+ + Octanoyl-ACP (n-C8:0ACP) → Acyl carrier protein + Octanoate (protein bound) | cytosol | - | WP_070104697.1 | -
3-methyl-2-oxobutanoate hydroxymethyltransferase | 3-Methyl-2-oxobutanoate + H2O + 5,10-Methylenetetrahydrofolate → 2-Dehydropantoate + 5,6,7,8-Tetrahydrofolate | cytosol | 2.1.2.11 | WP_043108051.1 | -
2-dehydropantoate 2-reductase | 2-Dehydropantoate + H+ + NADPH → NADP+ + (R)-Pantoate | cytosol | 1.1.1.169 | - | -
NAD diphosphatase | H2O + NAD+ → AMP + 2 H+ + NMN | cytosol | 3.6.1.9 | WP_043108203.1 | -
Nicotinamide-nucleotide adenylyltransferase | ATP + H+ + NMN → NAD+ + Diphosphate | cytosol | 2.7.7.18 | - | -
NAD kinase | ATP + NAD+ → ADP + H+ + NADP+ | cytosol | 2.7.1.23 | WP_043107707.1 | -
NAD synthase (nh3) | ATP + Deamino-NAD+ + Ammonium → AMP + H+ + NAD+ + Diphosphate | cytosol | 6.3.1.5 | WP_043107132.1 | -
Ribosylnicotinamide kinase | ATP + N Ribosylnicotinamide C11H15N2O5 → ADP + H+ + NMN | cytosol | 2.7.1.22 | - | -
O-succinylbenzoate-CoA synthase | 2-Succinyl-6-hydroxy-2,4-cyclohexadiene-1-carboxylate → H2O + O-Succinylbenzoate | cytosol | 4.2.1.113 | WP_043107305.1 | -
O-succinylbenzoate-CoA ligase | ATP + CoA + O-Succinylbenzoate → AMP + Diphosphate + O-Succinylbenzoyl-CoA | cytosol | 6.2.1.26 | WP_052199251.1 | -
1,4-dihydroxy-2-napthoyl-CoA synthase | H+ + O-Succinylbenzoyl-CoA → 1,4-dihydroxy-2-napthoyl-CoA + H2O | cytosol | - | WP_043107310.1 | -
1,4-dihydroxy-2-napthoyl-CoA thioesterase | 1,4-dihydroxy-2-napthoyl-CoA + H2O → CoA + 1,4-Dihydroxy-2-naphthoate + H+ | cytosol | - | WP_043108278.1 | -
Naphthoate synthase | O-Succinylbenzoyl-CoA → CoA + 1,4-Dihydroxy-2-naphthoate | cytosol | 4.1.3.36 | WP_043107310.1 | -
Tyrosine lyase | S-Adenosyl-L-methionine + NADPH + L-Tyrosine → P-Cresol + 5'-Deoxyadenosine + Dehydroglycine + H+ + L-Methionine + NADP+ | cytosol | 4.1.99.19 | WP_043108785.1 | -
Coproporphyrinogen oxidase (O2 required) | Coproporphyrinogen III + 2 H+ + O2 → 2 CO2 + 2 H2O + Protoporphyrinogen IX | cytosol | 1.3.3.3 | WP_043107053.1 | -
Protoporphyrinogen oxidase (aerobic) | 1.5 O2 + Protoporphyrinogen IX → 3 H2O + Protoporphyrin | cytosol | 1.3.3.4 | WP_043106856.1 or WP_043108644.1 | -
Oxygen Independent coproporphyrinogen-III oxidase | 2 S-Adenosyl-L-methionine + Coproporphyrinogen III → 2 CO2 + 2 5'-Deoxyadenosine + 2 L-Methionine + Protoporphyrinogen IX | cytosol | 1.3.99.22 | WP_043107675.1 or WP_082000015.1 | -
Glutamate-1-semialdehyde aminotransferase | L-Glutamate 1-semialdehyde ⇌ 5-Amino-4-oxopentanoate | cytosol | 5.4.3.8 | WP_043108650.1 | -
Porphobilinogen synthase | 2 5-Amino-4-oxopentanoate → H+ + 2 H2O + Porphobilinogen | cytosol | 4.2.1.24 | WP_043106792.1 | -
Hydroxymethylbilane synthase | H2O + 4 Porphobilinogen → Hydroxymethylbilane + 4 Ammonium | cytosol | 4.3.1.8 | WP_043106816.1 | -
Uroporphyrinogen-III synthase | Hydroxymethylbilane → H2O + Uroporphyrinogen III | cytosol | 4.2.1.75 | WP_052199159.1 | -
Uroporphyrinogen methyltransferase | 2 S-Adenosyl-L-methionine + Uroporphyrinogen III → 2 S-Adenosyl-L-homocysteine + Dihydrosirohydrochlorin + H+ | cytosol | 2.1.1.107 | WP_043106814.1 or WP_043107571.1 or WP_052199423.1 | -
Sirohydrochlorin dehydrogenase (NAD) | Dihydrosirohydrochlorin + NAD+ → H+ + NADH + Sirohydrochlorin | cytosol | 1.3.1.76 | WP_043107571.1 or WP_052199423.1 | -
Uroporphyrinogen decarboxylase (uroporphyrinogen III) | 4 H+ + Uroporphyrinogen III → 4 CO2 + Coproporphyrinogen III | cytosol | 4.1.1.37 | WP_043108934.1 | -
Glutamyl-tRNA reductase | L-Glutamyl-tRNA(Glu) + H+ + NADPH → L-Glutamate 1-semialdehyde + NADP+ + TRNA (Glu) | cytosol | 1.2.1.70 | WP_043106859.1 | -
Glutamyl-tRNA synthetase | ATP + L-Glutamate + TRNA (Glu) → AMP + L-Glutamyl-tRNA(Glu) + Diphosphate | cytosol | 6.1.1.24 | WP_043107750.1 or WP_043107756.1 | -

Subsystem: Cofactor and Prosthetic Group Biosynthesis